One subsystem of 525309.3 (emmamglass/ProbioticsAndWomensHealth), a genome-scale metabolic model of Limosilactobacillus antri DSM 16041: 7 reactions and 10 genes.
The model file names no subsystems; reactions are grouped by the subsystem or pathway that their identifiers have in BiGG, VMH, KEGG or MetaCyc, so a group may be only a fragment of its pathway.
Identifiers like lor:AYI71_04685 are KEGG genes, often of other species, which seem to stand in for this genome's matching genes.

1. Nad+ Oxidoreductase, EC 1.17.1.9, 1.2.1.2
   NAD + Formate => NADH + CO2  (cytosol)
   Genes: vgo:GJW-30_1_02944

2. Glycolaldehyde Dehydrogenase, EC 1.2.1.21
   Glycolaldehyde + H2O + NAD => NADH + 2 H+ + Glycolate  (cytosol)
   Genes: lor:AYI71_04685

3. Glycolate dehydrogenase (NAD), EC 1.1.1.26, 1.1.1.29, 1.1.99.14
   Glycolate + NAD <=> Glyoxalate + NADH + H+  (cytosol)
   Genes: lor:AYI71_15405

4. (S)-2-Hydroxy-Acid Oxidase, EC 1.1.3.15
   O2 + Glycolate => H2O2 + Glyoxalate  (cytosol)
   Genes: dao:Desac_0637 or dmi:Desmer_0788

5. (R,R)-Tartrate Hydro-Lyase (Oxaloacetate-Forming), EC 4.2.1.32
   Tartrate => H2O + Oxaloacetate  (cytosol)
   Genes: tey:GLW17_00160 or lzy:LZ3411_0347

6. Phosphoglycolate Phosphatase, Glyoxysomal, EC 3.1.3.18
   2-Phosphoglycolate + H2O => Phosphate + Glycolate  (cytosol)
   Genes: lwi:UE46_00685

7. Aminomethyltransferase, EC 1.4.4.2, 1.8.1.4, 2.1.2.10
   NAD + Glycine + Tetrahydrofolate <=> NADH + CO2 + NH3 + 5-10-Methylenetetrahydrofolate  (cytosol)
   Genes: lre:Lreu_0634 or lor:AYI71_00265

Genes: lor:AYI71_15405, vgo:GJW-30_1_02944, lor:AYI71_04685, tey:GLW17_00160, lzy:LZ3411_0347, lwi:UE46_00685, lre:Lreu_0634, lor:AYI71_00265, dao:Desac_0637, dmi:Desmer_0788

Subsystem: Glyoxylate and dicarboxylate metabolism